KBase model GCF_000012465.1: Pyrimidine metabolism
Organism: Prochlorococcus marinus str. NATL2A
29 reactions and 19 genes.
The model file names no subsystems; reactions are grouped by the subsystem or pathway that their identifiers have in BiGG, VMH, KEGG or MetaCyc, so a group may be only a fragment of its pathway.

- ATP + CMP + H+ <=> ADP + CDP in the cytosol. ATP:CMP phosphotransferase (EC 2.7.4.14, 2.7.4.25), encoded by PMN2A_RS09090.
- ATP + CDP <=> ADP + CTP in the cytosol. ATP:CDP phosphotransferase (EC 2.7.4.6), encoded by PMN2A_RS00270.
- ATP + NH3 + UTP <=> ADP + Phosphate + CTP + 2 H+ in the cytosol. UTP:ammonia ligase(ADP-forming) (EC 6.3.4.2), encoded by PMN2A_RS09745.
- H2O + CTP + H+ => NH3 + UTP in the cytosol. CTP aminohydrolase (EC 3.5.4.13), encoded by PMN2A_RS01450.
- H2O + ATP + L-Glutamine + UTP => ADP + Phosphate + L-Glutamate + CTP + 2 H+ in the cytosol. UTP:L-glutamine amido-ligase (ADP-forming) (EC 6.3.4.2), encoded by PMN2A_RS09745.
- CTP + trdrd => H2O + dCTP + trdox in the cytosol. 2'-Deoxyuridine 5'-triphosphate:oxydized-thioredoxin 2'-oxidoreductase (EC 1.17.4.2), no gene assigned.
- ATP + dCDP <=> ADP + dCTP in the cytosol. ATP:dCDP phosphotransferase (EC 2.7.4.6), encoded by PMN2A_RS00270.
- H2O + H+ + dCTP => NH3 + dUTP in the cytosol. dCTP aminohydrolase (EC 3.5.4.13), encoded by PMN2A_RS01450.
- ATP + dUDP <=> ADP + dUTP in the cytosol. ATP:dUDP phosphotransferase (EC 2.7.4.6), encoded by PMN2A_RS00270.
- NADPH + H+ + trdox <=> NADP + trdrd in the cytosol. NADPH:oxidized-thioredoxin oxidoreductase (EC 1.6.4.5, 1.8.1.9), encoded by PMN2A_RS01285 and PMN2A_RS06960.
- ATP + UDP <=> ADP + UTP in the cytosol. ATP:UDP phosphotransferase (EC 2.7.4.6), encoded by PMN2A_RS00270.
- ATP + H+ + dCMP <=> ADP + dCDP in the cytosol. ATP:dCMP phosphotransferase (EC 2.7.4.14, 2.7.4.25), encoded by PMN2A_RS09090.
- H2O + H+ + Cytosine => NH3 + Uracil in the cytosol. Cytosine aminohydrolase (EC 3.5.4.1), encoded by PMN2A_RS07545.
- Uracil + ribose-5-phosphate => H2O + Pseudouridine 5'-phosphate in the cytosol. uracil hydro-lyase (adding D-ribose 5-phosphate;pseudouridine-5'-phosphate-forming) (EC 3.2.-.-, 4.2.1.70), encoded by (PMN2A_RS07795 and PMN2A_RS08780) or PMN2A_RS01195.
- Uracil + PRPP => PPi + H+ + UMP in the cytosol. UMP:diphosphate phospho-alpha-D-ribosyltransferase (EC 2.4.2.9), encoded by PMN2A_RS03860.
- ATP + H+ + UMP => ADP + UDP in the cytosol. ATP:UMP phosphotransferase (EC 2.7.4.14, 2.7.4.22, 2.7.4.4), no gene assigned.
- 2 H+ + Glucose-1-phosphate + UMP => H2O + UDP-glucose in the cytosol. UDP-glucose glucophosphohydrolase (EC 3.6.1.45, 3.6.1.8, 3.6.1.9), no gene assigned.
- PRPP + Orotate => PPi + H+ + Orotidylic acid in the cytosol. Orotidine-5'-phosphate:diphosphate phospho-alpha-D-ribosyl-transferase (EC 2.4.2.10), encoded by PMN2A_RS01610.
- H+ + Orotidylic acid => CO2 + UMP in the cytosol. orotidine-5'-phosphate carboxy-lyase (UMP-forming) (EC 4.1.1.23), encoded by PMN2A_RS07700.
- H2O + S-Dihydroorotate <=> H+ + N-Carbamoyl-L-aspartate in the cytosol. (S)-Dihydroorotate amidohydrolase (EC 3.5.2.3), encoded by PMN2A_RS02960.
- ITP + Cytidine <=> CMP + H+ + IDP in the cytosol. ITP:cytidine 5'-phosphotransferase (EC 2.7.1.48), encoded by PMN2A_RS09090.
- H2O + H+ + 5-Methylcytosine => NH3 + Thymine in the cytosol. 5-Methylcytosine aminohydrolase (EC 3.5.4.1), encoded by PMN2A_RS07545.
- H2O + 2 ATP + L-Glutamine + H2CO3 => 2 ADP + Phosphate + L-Glutamate + 2 H+ + Carbamoylphosphate in the cytosol. hydrogen-carbonate:L-glutamine amido-ligase (ADP-forming, carbamate-phosphorylating) (EC 6.3.5.5), encoded by PMN2A_RS04230 and PMN2A_RS04070.
- L-Aspartate + Carbamoylphosphate => Phosphate + H+ + N-Carbamoyl-L-aspartate in the cytosol. Carbamoyl-phosphate:L-aspartate carbamoyltransferase (EC 2.1.3.2), encoded by PMN2A_RS01395.
- ADP + dUDP => ATP + H+ + dUMP in the cytosol. ATP:dUMP phosphotransferase (EC 2.7.4.4, 2.7.4.9), no gene assigned.
- H2O + dUMP => Phosphate + Deoxyuridine in the cytosol. 2'-Deoxyuridine 5'-monophosphate phosphohydrolase (EC 3.1.3.5), encoded by PMN2A_RS07385.
- 5-10-Methylenetetrahydrofolate + dUMP + FADH2 => FAD + H+ + Tetrahydrofolate + dTMP in the cytosol. 5,10-methylenetetrahydrofolate,NADPH:dUMP C-methyltransferase (EC 2.1.1.148), no gene assigned.
- ATP + H+ + dTMP <=> ADP + dTDP in the cytosol. ATP:dTMP phosphotransferase (EC 2.7.4.12, 2.7.4.13, 2.7.4.9), encoded by PMN2A_RS00880.
- ATP + dTDP <=> ADP + TTP in the cytosol. ATP:dTDP phosphotransferase (EC 2.7.4.6), encoded by PMN2A_RS00270.

Genes: PMN2A_RS09090, PMN2A_RS00270, PMN2A_RS07700, PMN2A_RS07545, PMN2A_RS01610, PMN2A_RS02960, PMN2A_RS07795, PMN2A_RS08780, PMN2A_RS01195, PMN2A_RS03860, PMN2A_RS09745, PMN2A_RS01395, PMN2A_RS01450, PMN2A_RS04230, PMN2A_RS04070, PMN2A_RS07385, PMN2A_RS00880, PMN2A_RS01285, PMN2A_RS06960